A KEGG organism pathway
Organism: Sulfurimonas denitrificans (Prokaryotes > Bacteria > Campylobacterota > Sulfurimonas)
Genes are placed on KEGG's reference pathway by orthology. The organism may not use every step.

Reactions
* Phenol => 4-Hydroxybenzoate. 4-Hydroxybenzoate <=> Phenol + CO2 (R01238, EC 4.1.1.61). Catalysed by flavin prenyltransferase: Suden_1124.

Name of this pathway: Degradation of aromatic compounds - Sulfurimonas denitrificans
KEGG pathway tdn01220
Class: Pathway map
